Tyrosine metabolism in Candidatus Methanomethylophilus alvus Mx1201
Subsystem of Path2Models BMID000000142316, a genome-scale metabolic model of Candidatus Methanomethylophilus alvus Mx1201. It holds 3 reactions and 3 genes.
The model assigns no subsystems; reactions are grouped by the KEGG pathway of their KEGG reaction, so a group may be only a fragment of its pathway. Arrows are two-way because the pipeline did not curate directions.

reaction | equation | compartment | EC | gene rule | PMID
L-tyrosine:2-oxoglutarate aminotransferase | 2-oxoglutarate + L-tyrosine zwitterion ⇌ 3-(4-hydroxyphenyl)pyruvate + L-glutamate | intracellular | 2.6.1.1, 2.6.1.5, 2.6.1.57, 2.6.1.9 | MMALV_RS00790 [MMALV_01630] or MMALV_RS00400 [MMALV_00840] or hisC [MMALV_04980] | -
L-Tyrosine:oxygen oxidoreductase (deaminating) | H(+) + H2O + dioxygen + L-tyrosine zwitterion ⇌ H(+) + NH4(+) + 3-(4-hydroxyphenyl)pyruvate + hydrogen peroxide | intracellular | 1.4.3.2 | MMALV_RS00400 [MMALV_00840] or MMALV_RS00790 [MMALV_01630] or hisC [MMALV_04980] | -
L-tyrosine:pyruvate aminotransferase | pyruvate + L-tyrosine zwitterion ⇌ 3-(4-hydroxyphenyl)pyruvate + L-alanine zwitterion | intracellular | 2.6.1.58 | MMALV_RS00400 [MMALV_00840] or MMALV_RS00790 [MMALV_01630] or hisC [MMALV_04980] | -